Putative Transporters in Pseudomonas protegens CHA0
Subsystem of EMBL GEMs Pseudomonas protegens CHA0, a genome-scale metabolic model of Pseudomonas protegens CHA0. It holds 3 reactions and 2 genes.
The model file names no subsystems; reactions are grouped by the subsystem or pathway that their identifiers have in BiGG, VMH, KEGG or MetaCyc, so a group may be only a fragment of its pathway.

1. Cyanate transport via proton symport
   Cyanate [extracellular space] + H+ [extracellular space] => Cyanate [cytosol] + H+ [cytosol]
   Genes: PPRCHA0_RS01215

2. 3-hydroxycinnamic acid transport via proton symport, reversible
   3-hydroxycinnamic acid [extracellular space] + H+ [extracellular space] <=> 3-hydroxycinnamic acid [cytosol] + H+ [cytosol]
   Genes: mhpT

3. 3-(3-hydroxyphenyl)propionate transport via proton symport, reversible
   3-(3-hydroxy-phenyl)propionate [extracellular space] + H+ [extracellular space] <=> 3-(3-hydroxy-phenyl)propionate [cytosol] + H+ [cytosol]
   Genes: mhpT

Genes: PPRCHA0_RS01215, mhpT